Glutathione metabolism in an organism or community that the file does not name
Subsystem of Model Exported from COBRA Toolbox (CarolinSchulte/bacteroid-metabolism), a genome-scale metabolic model of an organism or community that the file does not name. It holds 3 reactions and 3 genes.

1. glutamate-cysteine ligase, EC 6.3.2.2
   ATP + L-Glutamate + L-Cysteine → ADP + Phosphate + H+ + gamma-Glutamylcysteine  (cytosol_0)
   Genes: RL_RS04470
   Note: GshA detected in bacteroid proteome; Pea bacteroids contain high levels of glutathione according to Moran et al. 2000 and Matamoros et al. 2012

2. glutathione synthase, EC 6.3.2.3
   ATP + Glycine + gamma-Glutamylcysteine → ADP + Phosphate + GSH + H+  (cytosol_0)
   Genes: RL_RS01765
   Note: Pea bacteroids contain high levels of glutathione according to Moran et al. 2000 and Matamoros et al. 2012; GshB detected in bacteroid proteome

3. glutathione reductase, EC 1.8.1.7
   NADP + 2 GSH ⇌ NADPH + H+ + Oxidized glutathione  (cytosol_0)
   Genes: RL_RS13915
   Note: Pea bacteroids contain high levels of glutathione according to Moran et al. 2000 and Matamoros et al. 2012; Gor detected in bacteroid proteome